Nucleotide Salvage Pathway in Homo sapiens
Subsystem of HL_60_TB_Zielinski_2017_core (PhysiCelldFBA/dfba_sbml_models), a genome-scale metabolic model of Homo sapiens. It holds 17 reactions and 14 genes.
The model file names no subsystems; reactions are grouped by the subsystem or pathway that their identifiers have in BiGG, VMH, KEGG or MetaCyc, so a group may be only a fragment of its pathway.

1. adenylate kinase (ADK1), EC 2.7.4.3
   AMP + ATP ⇌ 2 ADP  (cytosol)
   Genes: AK1 or AK5 or AK5 or AK7

2. adentylate kinase (GTP) (ADK3), EC 2.7.4.10, 2.7.4.4
   AMP + GTP ⇌ ADP + GDP  (cytosol)
   Genes: AK5 or AK5

3. guanylate kinase (GMP:ATP) (GK1), EC 2.7.4.8
   ATP + GMP ⇌ ADP + GDP  (cytosol)
   Genes: GUK1

4. nucleoside-diphosphate kinase (ATP:GDP) (NDPK1), EC 2.7.4.6
   ATP + GDP ⇌ ADP + GTP  (cytosol)
   Genes: (NME1 and NME2) or (NME1 and NME2) or NME3 or NME7 or NME6 or NME7

5. nucleoside-diphosphate kinase (ATP:UDP) (NDPK2), EC 2.7.4.6
   ATP + UDP ⇌ ADP + UTP  (cytosol)
   Genes: (NME1 and NME2) or (NME1 and NME2) or NME3 or NME6 or NME7 or NME7

6. nucleoside-diphosphate kinase (ATP:CDP) (NDPK3), EC 2.7.4.6
   ATP + CDP ⇌ ADP + CTP  (cytosol)
   Genes: (NME1 and NME2) or (NME1 and NME2) or NME3 or NME6 or NME7 or NME7

7. ribonucleoside-diphosphate reductase (ADP) (RNDR1), EC 1.17.4.1
   ADP + Reduced thioredoxin → dADP + H2O + Oxidized thioredoxin  (cytosol)
   Genes: RRM1 and RRM2

8. nucleoside-diphosphate kinase (ATP:dADP) (NDPK8), EC 2.7.4.6
   ATP + dADP ⇌ ADP + dATP  (cytosol)
   Genes: (NME1 and NME2) or (NME1 and NME2) or NME3 or NME6 or NME7 or NME7

9. ribonucleoside-diphosphate reductase (GDP) (RNDR2), EC 1.17.4.1
   GDP + Reduced thioredoxin → dGDP + H2O + Oxidized thioredoxin  (cytosol)
   Genes: RRM1 and RRM2

10. nucleoside-diphosphate kinase (ATP:dGDP) (NDPK5), EC 2.7.4.6
   ATP + dGDP ⇌ ADP + dGTP  (cytosol)
   Genes: (NME1 and NME2) or (NME1 and NME2) or NME3 or NME6 or NME7 or NME7

11. ribonucleoside-diphosphate reductase (CDP) (RNDR3), EC 1.17.4.1
   CDP + Reduced thioredoxin → dCDP + H2O + Oxidized thioredoxin  (cytosol)
   Genes: RRM1 and RRM2

12. nucleoside-diphosphate kinase (ATP:dCDP) (NDPK7), EC 2.7.4.6
   ATP + dCDP ⇌ ADP + dCTP  (cytosol)
   Genes: (NME1 and NME2) or (NME1 and NME2) or NME3 or NME6 or NME7 or NME7

13. ribonucleoside-diphosphate reductase (UDP) (RNDR4), EC 1.17.4.1
   Reduced thioredoxin + UDP → dUDP + H2O + Oxidized thioredoxin  (cytosol)
   Genes: RRM1 and RRM2

14. thymidylate synthase (TMDS), EC 2.1.1.45
   dUMP + 5,10-Methylenetetrahydrofolate → 7,8-Dihydrofolate + dTMP  (cytosol)
   Genes: TYMS

15. dTMP kinase (DTMPK), EC 2.7.4.12, 2.7.4.13, 2.7.4.9
   ATP + dTMP ⇌ ADP + dTDP  (cytosol)
   Genes: DTYMK

16. nucleoside-diphosphate kinase (ATP:dTDP) (NDPK4), EC 2.7.4.6
   ATP + dTDP ⇌ ADP + dTTP  (cytosol)
   Genes: (NME1 and NME2) or (NME1 and NME2) or NME3 or NME6 or NME7 or NME7

17. UMP kinase (UMPK), EC 2.7.4.14, 2.7.4.22, 2.7.4.4
   ATP + UMP ⇌ ADP + UDP  (cytosol)
   Genes: CMPK1

Genes: AK1, AK5, AK7, DTYMK, GUK1, NME1, NME2, NME3, NME7, NME6, RRM1, RRM2, TYMS, CMPK1